Staphylococcus_aureus_subsp._aureus_Mu3_SEED_model (yw595/SEED): Folate Biosynthesis
Organism: Staphylococcus aureus subsp. aureus Mu3
17 reactions and 10 genes.

reaction | equation | compartment | EC | gene rule | PMID
GTP 7,8-8,9-dihydrolase | H2O + GTP => Formamidopyrimidine nucleoside triphosphate | cytosol | 3.5.4.16 | peg.533 | -
Formamidopyrimidine nucleoside triphosphate 7,8-8,9-dihydrolase | H2O + Formamidopyrimidine nucleoside triphosphate <=> Formate + H+ + 2,5-Diaminopyrimidine nucleoside triphosphate | cytosol | 3.5.4.16 | peg.533 | -
Formate:tetrahydrofolate ligase (ADP-forming) | ATP + Formate + Tetrahydrofolate <=> ADP + Phosphate + 10-Formyltetrahydrofolate | cytosol | 3.5.4.9 | peg.972 | -
GTP 7,8-8,9-dihydrolase | 2,5-Diaminopyrimidine nucleoside triphosphate <=> 2,5-Diamino-6-(5'-triphosphoryl-3',4'-trihydroxy-2'-oxopentyl)- amino-4-oxopyrimidine | cytosol | 3.5.4.16 | peg.533 | -
2-Amino-4-hydroxy-6-(erythro-1,2,3-trihydroxypropyl) | 2,5-Diamino-6-(5'-triphosphoryl-3',4'-trihydroxy-2'-oxopentyl)- amino-4-oxopyrimidine => H2O + 7,8-Dihydroneopterin 3'-triphosphate | cytosol | 3.5.4.16 | peg.533 | -
2-Amino-4-hydroxy-6-(D-erythro-1,2,3-trihydroxypropyl)-7,8- | Dihydroneopterin <=> Glycolaldehyde + 6-hydroxymethyl dihydropterin | cytosol | 4.1.2.25 | peg.481 | -
ATP:2-amino-4-hydroxy-6-hydroxymethyl-7,8-dihydropteridine | ATP + 6-hydroxymethyl dihydropterin <=> AMP + 2-Amino-4-hydroxy-6-hydroxymethyl-7-8-dihydropteridinediphosphate | cytosol | 2.7.6.3 | peg.482 | -
2-Amino-4-hydroxy-6-hydroxymethyl-7,8-dihydropteridine- | ABEE + 2-Amino-4-hydroxy-6-hydroxymethyl-7-8-dihydropteridinediphosphate => PPi + Dihydropteroate | cytosol | 2.5.1.15 | peg.480 | -
2-Amino-4-hydroxy-6-hydroxymethyl-7,8-dihydropteridine:4- | ABEE + 6-hydroxymethyl dihydropterin <=> H2O + Dihydropteroate | cytosol | 2.5.1.15 | peg.480 | -
7,8-dihydropteroate:L-glutamate ligase (ADP-forming) | ATP + L-Glutamate + Dihydropteroate => ADP + Phosphate + H+ + Dihydrofolate | cytosol | 6.3.2.17 | peg.1531 | -
5,6,7,8-Tetrahydrofolate:NADP+ oxidoreductase | NADP + Tetrahydrofolate <=> NADPH + H+ + Dihydrofolate | cytosol | 1.5.1.3 | peg.1313 | -
Dihydrofolate:NADP+ oxidoreductase | NADP + Dihydrofolate <=> NADPH + H+ + Folate | cytosol | 1.5.1.3 | peg.1313 | -
5,10-Methylenetetrahydrofolate:glycine hydroxymethyltransferase | H2O + Glycine + 5-10-Methylenetetrahydrofolate <=> L-Serine + Tetrahydrofolate | cytosol | 2.1.2.1 | peg.1946 | -
Tetrahydrofolate:L-glutamate gamma-ligase (ADP-forming) | ATP + L-Glutamate + Tetrahydrofolate => ADP + Phosphate + H+ + THF-L-glutamate | cytosol | 6.3.2.17 | peg.1531 | -
5,10-methylenetetrahydrofolate:NADP+ oxidoreductase | NADP + 5-10-Methylenetetrahydrofolate <=> NADPH + 5-10-Methenyltetrahydrofolate | cytosol | 1.5.1.5 | peg.972 | -
chorismate:L-glutamine aminotransferase | L-Glutamine + Chorismate <=> L-Glutamate + ADC | cytosol | 2.6.1.85 | peg.667 | -
4-amino-4-deoxychorismate pyruvate-lyase | ADC => Pyruvate + H+ + ABEE | cytosol | 4.1.3.38 | peg.669 | -